Carbohydrates and related molecules in an organism or community that the file does not name
Subsystem of SRR9274695.asm1 (Gibbons-Lab/2021_microbiome_course_data), a genome-scale metabolic model of an organism or community that the file does not name. It holds 10 reactions and 7 genes.
The model file names no subsystems; reactions are grouped by the subsystem or pathway that their identifiers have in BiGG, VMH, KEGG or MetaCyc, so a group may be only a fragment of its pathway.

1. Aldehyde dehydrogenase  aminoacetaldehyde  NAD (ALDD31_1)
   Aminoacetaldehyde C2H5NO + H2O + NAD+ → Glycine + 2 H+ + NADH  (cytosol)

2. Galactarate dehydratase (GALCTD_1), EC 4.2.1.42
   D Galactarate → 5 Dehydro 4 deoxy D glucarate + H2O  (cytosol)
   Genes: k141_111_76

3. 5 dehydro 4 deoxyglucarate dehydratase (D4DGCD)
   5 Dehydro 4 deoxy D glucarate + H+ → 2 5 Dioxopentanoate + CO2 + H2O  (cytosol)

4. Glyoxalate carboligase (GLXCBL), EC 4.1.1.47
   2 Glyoxylate + H+ → 2 Hydroxy 3 oxopropanoate + CO2  (cytosol)
   Genes: k141_334_32

5. 2 hydroxy 3 oxopropionate reductase  NAD (HOXPRx), EC 1.1.1.60
   (R)-Glycerate + NAD+ ⇌ 2 Hydroxy 3 oxopropanoate + H+ + NADH  (cytosol)

6. Inositol catabolic reactions  lumped (INSCR)
   2-Inosose + ATP → ADP + Dihydroxyacetone phosphate + 2 H+ + Malonate semialdehyde  (cytosol)
   Genes: k141_143_1 and k141_206_36 and k141_334_32

7. Alpha N arabinofuranosidase (LAAF)
   Alpha L Arabinan + 3 H2O → 3 L-Arabinose  (extracellular space)
   Genes: k141_114_28

8. Methyl cis aconitase (MCA)
   2-Methylcitrate ⇌ Methylisocitrate  (cytosol)

9. B phosphoglucomutase (PGMT_B), EC 5.4.2.6
   Beta D glucose 6 phosphate ⇌ Beta D Glucose 1 phosphate  (cytosol)
   Genes: k141_349_36

10. Succinate dehydrogenase (SUCD5_BS)
   FADH2 [cytosol] + 2 H+ [extracellular space] + Menaquinone 7 [cytosol] → FAD [cytosol] + 2 H+ [cytosol] + Menaquinol 7 [cytosol]
   Genes: k141_324_12